AGORA2 Pseudomonas stutzeri A1501: Peptide metabolism
Organism: Pseudomonas stutzeri A1501
18 reactions and 3 genes.
Reactions are grouped by the subsystem they have in other AGORA2 strains.

- L-alanyl-L-aspartate + H2O ⇌ L-alanine + L-aspartate in the cytoplasm. Hydrolysis of L-alanyl-L-aspartate (EC 3.4.11.23), encoded by PST_RS07785 or PST_RS15335 or PST_RS12140.
- L-alanyl-L-glutamine + H2O ⇌ L-alanine + L-glutamine in the cytoplasm. Hydrolysis of L-alanyl-L-glutamine (EC 3.4.11.23), encoded by PST_RS07785 or PST_RS15335 or PST_RS12140.
- L-alanyl-L-glutamate + H2O ⇌ L-alanine + L-glutamate in the cytoplasm. Hydrolysis of L-alanyl-L-glutamate (EC 3.4.11.23), encoded by PST_RS07785 or PST_RS15335 or PST_RS12140.
- L-alanylglycine + H2O ⇌ L-alanine + Glycine in the cytoplasm. Hydrolysis of L-alanylglycine (EC 3.4.11.23), encoded by PST_RS07785 or PST_RS15335 or PST_RS12140.
- L-alanyl-L-histidine + H2O ⇌ L-alanine + L-histidine in the cytoplasm. Hydrolysis of L-alanyl-L-histidine (EC 3.4.11.23), encoded by PST_RS07785 or PST_RS15335 or PST_RS12140.
- L-alanyl-L-leucine + H2O ⇌ L-alanine + L-leucine in the cytoplasm. Hydrolysis of L-alanyl-L-leucine (EC 3.4.11.23), encoded by PST_RS07785 or PST_RS15335 or PST_RS12140.
- L-alanyl-L-threonine + H2O ⇌ L-alanine + L-threonine in the cytoplasm. Hydrolysis of L-alanyl-L-threonine (EC 3.4.11.23), encoded by PST_RS07785 or PST_RS15335 or PST_RS12140.
- H2O + L-methionyl-L-alanine ⇌ L-alanine + L-methionine in the cytoplasm. Hydrolysis of L-methionyl-L-alanine (EC 3.4.11.23), encoded by PST_RS07785 or PST_RS15335 or PST_RS12140.
- Glycyl-L-methionine + H2O ⇌ Glycine + L-methionine in the cytoplasm. Hydrolysis of Glycyl-L-methionine (EC 3.4.11.23), encoded by PST_RS07785 or PST_RS15335 or PST_RS12140.
- Glycyl-L-asparagine + H2O ⇌ L-asparagine + Glycine in the cytoplasm. Hydrolysis of Glycyl-L-asparagine (EC 3.4.11.23), encoded by PST_RS07785 or PST_RS15335 or PST_RS12140.
- Glycyl-L-aspartate + H2O ⇌ L-aspartate + Glycine in the cytoplasm. Hydrolysis of Glycyl-L-aspartate (EC 3.4.11.23), encoded by PST_RS07785 or PST_RS15335 or PST_RS12140.
- Glycyl-L-glutamine + H2O ⇌ L-glutamine + Glycine in the cytoplasm. Hydrolysis of Glycyl-L-glutamine (EC 3.4.11.23), encoded by PST_RS07785 or PST_RS15335 or PST_RS12140.
- Glycyl-L-glutamate + H2O ⇌ L-glutamate + Glycine in the cytoplasm. Hydrolysis of Glycyl-L-glutamate (EC 3.4.11.23), encoded by PST_RS07785 or PST_RS15335 or PST_RS12140.
- Glycylleucine + H2O ⇌ Glycine + L-leucine in the cytoplasm. Hydrolysis of Glycylleucine (EC 3.4.11.2), encoded by PST_RS07785 or PST_RS15335 or PST_RS12140.
- Glycylphenylalanine + H2O ⇌ Glycine + L-phenylalanine in the cytoplasm. Hydrolysis of Glycylphenylalanine (EC 3.4.11.2), encoded by PST_RS07785 or PST_RS15335 or PST_RS12140.
- Glycylproline + H2O ⇌ Glycine + L-proline in the cytoplasm. Hydrolysis of Prolylglycine (EC 3.4.13.18), encoded by PST_RS07785 or PST_RS15335 or PST_RS12140.
- Glycyl-L-tyrosine + H2O ⇌ Glycine + L-tyrosine in the cytoplasm. Hydrolysis of Glycyl-L-tyrosine (EC 3.4.11.23), encoded by PST_RS07785 or PST_RS15335 or PST_RS12140.
- Gly-Cys + H2O → L-cysteine + Glycine in the cytoplasm. Gly-Cys aminopeptidase, encoded by PST_RS07785 or PST_RS15335 or PST_RS12140.

Genes: PST_RS07785, PST_RS15335, PST_RS12140